One subsystem of halo_metacycmodel_60 (Halo-GEM), a genome-scale metabolic model of an organism that the file does not name: 3 reactions and 3 genes.

1. 3-phospho-L-serine phosphatase;3-phosphoserine phosphatase;L-3-phosphoserine phosphatase, EC 3.1.3.3
   3-phospho-L-serine + H2O -> phosphate + L-serine  (system)
   Genes: g0453

2. phosphoserine transaminase;phosphoserine aminotransferase;3-phosphoserine aminotransferase, EC 2.6.1.52
   2-oxoglutarate + 3-phospho-L-serine <-> 3-phosphooxypyruvate + L-glutamate  (system)
   Genes: g0040

3. D-3-phosphoglycerate dehydrogenase, EC 1.1.1.95
   3-phospho-D-glycerate + NAD+ <-> 3-phosphooxypyruvate + NADH + H+  (system)
   Genes: g1732

Subsystem: L-serine biosynthesis I